Inositol phosphate Metabolism in Komagataella phaffii GS115
Subsystem of P. pastoris model iMT1026 v3 (edkerk/pcSecYeastSpecies), a genome-scale metabolic model of Komagataella phaffii GS115. It holds 36 reactions and 29 genes.

1. L-methionine reversible transport via proton symport
   H+ [extracellular] + L-Methionine [extracellular] <-> H+ [cytoplasm] + L-Methionine [cytoplasm]
   Genes: PAS_chr2-1_0351 or PAS_chr1-1_0221 or PAS_chr1-4_0479 or PAS_chr1-1_0203 or PAS_chr1-1_0030 or PAS_chr3_0018 or PAS_chr4_0111

2. mevalonate kinase (ctp), EC 2.7.1.36
   CTP + (R)-Mevalonate -> H+ + CDP + (R)-5-Phosphomevalonate  (cytoplasm)
   Genes: PAS_chr1-3_0187

3. mevalonate kinase (gtp), EC 2.7.1.36
   GTP + (R)-Mevalonate -> H+ + GDP + (R)-5-Phosphomevalonate  (cytoplasm)
   Genes: PAS_chr1-3_0187

4. Peptide alpha-N-acetyltransferase, EC 2.3.1.88
   Acetyl-CoA + Peptide -> CoA + Nalpha-Acetylpeptide  (cytoplasm)
   Genes: PAS_chr2-2_0278 or PAS_chr1-1_0373

5. Phosphofructokinase, EC 2.7.1.11
   ATP + D-Tagatose 6-phosphate -> H+ + ADP + D-Tagatose 1,6-biphosphate  (cytoplasm)
   Genes: PAS_chr1-4_0047 and PAS_chr2-1_0402

6. peroxisomal acyl-CoA thioesterase, EC 3.1.2.2
   H2O + Tetradecanoyl-CoA -> CoA + H+ + tetradecanoate  (peroxisome)
   Genes: PAS_chr2-1_0545

7. peroxisomal acyl-CoA thioesterase, EC 3.1.2.2
   H2O + Stearoyl-CoA -> CoA + H+ + octadecanoate  (peroxisome)
   Genes: PAS_chr2-1_0545

8. peroxisomal acyl-CoA thioesterase
   H2O + Octanoyl-CoA -> CoA + H+ + octanoate  (peroxisome)
   Genes: PAS_chr2-1_0545

9. phosphatidylcholine-diacylglycerol acyltransferase
   Phosphatidylcholine, yeast-specific + 1,2-Diacylglycerol, yeast-specific -> 1-Acyl-sn-glycerol-3-phosphocholine, yeast-specific + triglyceride, yeast-specific  (cytoplasm)
   Genes: PAS_chr2-1_0878

10. dihydoorotic acid (ubiquinone-6), irreversible, EC 1.3.3.1
   Ubiquinone-6 [mitochondrion] + (S)-Dihydroorotate [cytoplasm] -> Ubiquinol-6 [mitochondrion] + Orotate [cytoplasm]
   Genes: PAS_chr2-2_0021

11. Leukotriene A-4 hydrolase, EC 3.3.2.6
   H2O + Leukotriene A4 -> Leukotriene B4  (cytoplasm)
   Genes: PAS_chr2-1_0487

12. histone-lysine N-methyltransferase, nuclear, EC 2.1.1.43, 2.1.1.59, 2.1.1.60
   S-Adenosyl-L-methionine + Protein lysine -> S-Adenosyl-L-homocysteine + Protein N6-methyl-L-lysine  (cytoplasm)
   Genes: PAS_chr1-4_0287 or PAS_chr2-2_0494 or PAS_chr3_1133

13. histone-lysine N-methyltransferase, nuclear, EC 2.1.1.43
   S-Adenosyl-L-methionine + Protein N6-methyl-L-lysine -> S-Adenosyl-L-homocysteine + Protein N6,N6-dimethyl-L-lysine  (cytoplasm)
   Genes: PAS_chr2-2_0494 or PAS_chr3_1133

14. histone-lysine N-methyltransferase, nuclear, EC 2.1.1.43
   S-Adenosyl-L-methionine + Protein N6,N6-dimethyl-L-lysine -> S-Adenosyl-L-homocysteine + Protein N6,N6,N6-trimethyl-L-lysine  (cytoplasm)
   Genes: PAS_chr2-2_0494 or PAS_chr3_1133

15. Hydrolases, EC 3.4.-.-
   2 H2O + Protein N6,N6,N6-trimethyl-L-lysine -> N6,N6,N6-Trimethyl-L-lysine + 2 Protein  (cytoplasm)
   Genes: PAS_chr1-4_0187 or PAS_chr4_0874

16. M4C phosphoethanolaminyl transferase, endoplasmic reticulum, EC 2.7.-.-
   phosphatidylethanolamine, yeast-specific + G00140 <-> 1,2-Diacylglycerol, yeast-specific + (GlcN)1 (Ino(acyl)-P)1 (Man)4 (EtN)2 (P)2  (endoplasmic reticulum)
   Genes: PAS_chr1-4_0381

17. M4B phosphoethanolaminyl transferase, endoplasmic reticulum, EC 2.7.-.-
   phosphatidylethanolamine, yeast-specific + (GlcN)1 (Ino(acyl)-P)1 (Man)4 (EtN)2 (P)2 <-> 1,2-Diacylglycerol, yeast-specific + (GlcN)1 (Ino(acyl)-P)1 (Man)4 (EtN)3 (P)3  (endoplasmic reticulum)
   Genes: PAS_chr2-2_0076

18. NAD synthase (glutamine-hydrolysing), EC 6.3.5.1
   H2O + ATP + Deamino-NAD+ + L-Glutamine -> Diphosphate + H+ + NAD+ + AMP + L-Glutamate  (mitochondrion)

19. Nicotinate D-ribonucleotide synthase (ATP), EC 2.7.1.-
   ATP + Nicotinate D-ribonucleoside -> H+ + ADP + Nicotinate D-ribonucleotide  (cytoplasm)
   Genes: PAS_chr4_0912

20. NICRNS, EC 2.7.1.-
   ATP + Nicotinate D-ribonucleoside -> H+ + ADP + Nicotinate D-ribonucleotide  (mitochondrion)

21. Isocitrate lyase, EC 4.1.3.1
   Isocitrate -> Glyoxylate + Succinate  (peroxisome)
   Genes: PAS_chr1-4_0338

22. lipoyl-[acp]:protein N6-lipoyltransferase, EC 2.3.1.181
   Apoprotein + Lipoyl-[acp] -> acyl carrier protein + Lipoamide  (mitochondrion)
   Genes: PAS_chr1-1_0243 Closed in the default model.

23. 1-phosphatidylinositol-3,5-bisphosphate 5-phosphatase, yeast-specific
   H2O + phosphatidyl-1D-myo-inositol 3,4-bisphosphate, yeast-specific -> Phosphate + 1-Phosphatidyl-1D-myo-inositol 3-phosphate  (cytoplasm)
   Genes: PAS_chr1-4_0617 or PAS_chr2-1_0178

24. phosphatidylinositol-3-phosphate 4-kinase, yeast-specific
   ATP + 1-Phosphatidyl-1D-myo-inositol 3-phosphate -> H+ + ADP + phosphatidyl-1D-myo-inositol 3,4-bisphosphate, yeast-specific  (cytoplasm)

25. 1-diphosphoinositol-2,3,4,5,6-pentakisphosphate diphosphohydrolase
   H2O + 1-diphosinositol pentakisphosphate -> 2 H+ + Phosphate + myo-Inositol hexakisphosphate  (cytoplasm)
   Genes: PAS_chr1-1_0005

26. 1-diphosphoinositol-2,3,4,5,6-pentakisphosphate synthase
   H+ + ATP + myo-Inositol hexakisphosphate -> ADP + 1-diphosinositol pentakisphosphate  (cytoplasm)
   Genes: PAS_chr1-1_0005

27. 1-diphosphoinositol-2,3,4,5,6-pentakisphosphate kinase (1,5-bis(diphospho)inositol-2,3,4,6-tetrakisphosphate forming)
   ATP + 1-diphosinositol pentakisphosphate -> ADP + 1,5-bis(diphospho)-1D-myo-inositol 2,3,4,6-tetrakisphosphate  (cytoplasm)
   Genes: PAS_chr1-1_0005

28. 1,5-bis(diphospho)inositol-2,3,4,6-tetrakisphosphate hydrolase to 1-diphosphoinositol-2,3,4,5,6-pentakisphosphate
   H2O + 1,5-bis(diphospho)-1D-myo-inositol 2,3,4,6-tetrakisphosphate -> H+ + Phosphate + 1-diphosinositol pentakisphosphate  (cytoplasm)
   Genes: PAS_chr1-1_0005

29. 1,5-bis(diphospho)inositol-2,3,4,6-tetrakisphosphate hydrolase (5-diphosphoinositol-1,2,3,4,6-pentakisphosphate forming)
   H2O + 1,5-bis(diphospho)-1D-myo-inositol 2,3,4,6-tetrakisphosphate -> H+ + Phosphate + 5-Diphosphoinositol pentakisphosphate  (cytoplasm)
   Genes: PAS_chr1-1_0005

30. 5-diphosphoinositol-1,2,3,4,6-pentakisphosphate kinase (1,5-bis(diphospho)inositol-2,3,4,6-tetrakisphosphate forming)
   ATP + 5-Diphosphoinositol pentakisphosphate -> ADP + 1,5-bis(diphospho)-1D-myo-inositol 2,3,4,6-tetrakisphosphate  (cytoplasm)
   Genes: PAS_chr1-1_0005

31. 5-diphosphoinositol-1,2,3,4,6-pentakisphosphate kinase (3,5-bis(diphospho)inositol-1,2,4,6-tetrakisphosphate forming)
   ATP + 5-Diphosphoinositol pentakisphosphate -> ADP + 3,5-bisdiphosphoinositol-1D-myo-inositol 2,3,4,6-tetrakisphosphate  (cytoplasm)
   Genes: PAS_chr1-1_0005

32. 3,5-bis(diphospho)inositol-1,2,4,6-tetrakisphosphate hydrolase (3-diphosphoinositol-1,2,4,5,6-pentakisphosphate forming)
   H2O + 3,5-bisdiphosphoinositol-1D-myo-inositol 2,3,4,6-tetrakisphosphate -> H+ + Phosphate + 5-diphospho-1D-myo-inositol pentakisphosphate  (cytoplasm)
   Genes: PAS_chr1-1_0005

33. 3-diphosphoinositol-2,3,4,5,6-pentakisphosphate diphosphohydrolase
   H2O + 5-diphospho-1D-myo-inositol pentakisphosphate -> 2 H+ + Phosphate + myo-Inositol hexakisphosphate  (cytoplasm)
   Genes: PAS_chr1-1_0005

34. 3-diphosphoinositol-2,3,4,5,6-pentakisphosphate synthase
   H+ + ATP + myo-Inositol hexakisphosphate -> ADP + 5-diphospho-1D-myo-inositol pentakisphosphate  (cytoplasm)
   Genes: PAS_chr1-1_0005

35. 3-diphosphoinositol-1,2,4,5,6-pentakisphosphate kinase (3,5-bis(diphospho)inositol-1,2,4,6-tetrakisphosphate forming)
   ATP + 5-diphospho-1D-myo-inositol pentakisphosphate -> ADP + 3,5-bisdiphosphoinositol-1D-myo-inositol 2,3,4,6-tetrakisphosphate  (cytoplasm)
   Genes: PAS_chr1-1_0005

36. 3,5-bis(diphospho)inositol-1,2,4,6-tetrakisphosphate hydrolase (5-diphosphoinositol-1,2,3,4,6-pentakisphosphate forming)
   H2O + 3,5-bisdiphosphoinositol-1D-myo-inositol 2,3,4,6-tetrakisphosphate -> H+ + Phosphate + 5-Diphosphoinositol pentakisphosphate  (cytoplasm)
   Genes: PAS_chr1-1_0005

Genes: PAS_chr1-4_0617, PAS_chr2-1_0178, PAS_chr1-1_0005, PAS_chr2-1_0351, PAS_chr1-1_0221, PAS_chr1-4_0479, PAS_chr1-1_0203, PAS_chr1-1_0030, PAS_chr3_0018, PAS_chr4_0111, PAS_chr1-3_0187, PAS_chr2-2_0278, PAS_chr1-1_0373, PAS_chr1-4_0047, PAS_chr2-1_0402, PAS_chr2-1_0545, PAS_chr2-1_0878, PAS_chr2-2_0021, PAS_chr2-1_0487, PAS_chr1-4_0287, PAS_chr2-2_0494, PAS_chr3_1133, PAS_chr2-2_0076, PAS_chr1-4_0381, PAS_chr4_0912, PAS_chr1-4_0338, PAS_chr1-4_0187, PAS_chr4_0874, PAS_chr1-1_0243